AGORA2 Escherichia coli 2866750: Glyoxylate and dicarboxylate metabolism
Organism: Escherichia coli 2866750
21 reactions and 43 genes.

- 2-Hydroxy-3-oxoadipate + CO2 <-> 2-Oxoglutarate + glyoxylate + H+ in the cytosol. 2-Hydroxy-3-oxoadipate glyoxylate-lyase (carboxylating), encoded by EC2866750_RS12140.
- 2 glyoxylate + H+ -> 2-Hydroxy-3-oxopropanoate + CO2 in the cytosol. glyoxalate carboligase (EC 4.1.1.47), encoded by WP_001096881.1 or EC2866750_RS02630.
- 3-hydroxypyruvate <-> 2-Hydroxy-3-oxopropanoate in the cytosol. hydroxypyruvate isomerase (EC 5.3.1.22), encoded by EC2866750_RS02635 or WP_000943556.1 or EC2866750_RS15130.
- 2-Hydroxy-3-oxopropanoate + H+ + NADH -> D-glycerate + NAD+ in the cytosol. tartronate semialdehyde reductase irreversible, encoded by (WP_001381807.1 or EC2866750_RS02640 or EC2866750_RS18160 or WP_001303675.1) or (WP_001303675.1 or EC2866750_RS02640 or EC2866750_RS18160 or WP_001381807.1).
- ATP + D-glycerate -> D-Glycerate 2-phosphate + ADP + H+ in the cytosol. Glycerate Kinase (EC 2.7.1.165, 2.7.1.31), encoded by EC2866750_RS08520 or EC2866750_RS13385 or WP_001392131.1.
- 2-Hydroxy-3-oxopropanoate + H+ + NADPH <-> D-glycerate + NADP+ in the cytosol. tartronate semialdehyde reductase, NADP (EC 1.1.1.60), encoded by (WP_001303675.1 or EC2866750_RS02640 or EC2866750_RS18160 or WP_001381807.1) or (WP_001381807.1 or EC2866750_RS02640 or EC2866750_RS18160 or WP_001303675.1).
- glyoxylate + H2O + NAD+ -> 2 H+ + NADH + oxalate(2-) in the cytosol. Glyoxylate Oxidase, encoded by WP_001075711.1 or WP_000183978.1 or WP_000115948.1 or WP_000153502.1.
- CoA + H+ + L-malate <-> Acetyl-CoA + glyoxylate + H2O in the cytosol. Glyoxylate synthase, reversible (EC 2.3.3.9), encoded by 1116030.3.3395_45.peg or 1116030.3.4492_44.peg.
- Formate + NAD+ -> CO2 + NADH in the cytosol. Formate Dehydrogenase (EC 1.2.1.2), encoded by EC2866750_RS07600 or (EC2866750_RS07585 or EC2866750_RS07590) or EC2866750_RS07595 or EC2866750_RS20250 or (EC2866750_RS22275 or EC2866750_RS22270) or EC2866750_RS22260 or EC2866750_RS22265 or EC2866750_RS22280.
- Formamide <-> hydrogen cyanide + H2O in the cytosol. Formamide hydro-lyase, encoded by WP_001199390.1.
- glycolaldehyde + H2O + NAD+ <-> glycolate + 2 H+ + NADH in the cytosol. Glycolaldehyde dehydrogenase (EC 1.2.1.21), encoded by EC2866750_RS07405.
- glycolate + O2 -> glyoxylate + Hydrogen peroxide in the cytosol. Glycolate oxidase (EC 1.1.3.15), encoded by WP_000026117.1 or (EC2866750_RS17250 and unknown gene).
- glycolate + Ubiquinone-8 -> glyoxylate + Ubiquinol-8 in the cytosol. Glycolate oxidase (EC 1.1.3.15), encoded by EC2866750_RS17245 and EC2866750_RS17240 and EC2866750_RS17250.
- glycolate + Menaquinone 8 -> glyoxylate + Menaquinol 8 in the cytosol. Glycolate oxidase (EC 1.1.3.15), encoded by EC2866750_RS17250 and EC2866750_RS17245 and EC2866750_RS17240.
- 2-Demethylmenaquinone 8 + glycolate -> 2-Demethylmenaquinol 8 + glyoxylate in the cytosol. Glycolate oxidase (EC 1.1.3.15), encoded by EC2866750_RS17245 and EC2866750_RS17240 and EC2866750_RS17250.
- H+ + (S)-lactaldehyde + NADH <-> (S)-propane-1,2-diol + NAD+ in the cytosol. lacaldehyde reductase (S-propane-1,2-diol forming) (EC 1.1.1.77), encoded by (EC2866750_RS15460 or WP_000013588.1) or (WP_000013588.1 or EC2866750_RS15460).
- 2-phosphonatoglycolate(3-) + H2O -> glycolate + phosphate in the cytosol. Phosphoglycolate Phosphatase (EC 3.1.3.18), encoded by EC2866750_RS19465 or WP_001031729.1.
- H+ + L-tartrate -> CO2 + D-glycerate in the cytosol. (R,R)-tartrate carboxy-lyase (D-glycerate-forming), irreversible, encoded by EC2866750_RS09895 and EC2866750_RS09895.
- L-tartrate -> H2O + Oxaloacetate in the cytosol. L(+)-tartrate dehydratase (EC 4.2.1.32), encoded by EC2866750_RS17695 or EC2866750_RS17690.
- NAD+ + L-tartrate <-> H+ + NADH + Oxaloglycolate in the cytosol. tartrate dehydrogenase (EC 1.1.1.93), encoded by (EC2866750_RS09895 and EC2866750_RS09895) or (EC2866750_RS09895 or WP_000978509.1).
- NAD+ + meso-Tartrate <-> H+ + NADH + Oxaloglycolate in the cytosol. meso-Tartaric acid:NAD+ oxidoreductase (EC 1.1.1.93), encoded by (EC2866750_RS09895 and EC2866750_RS09895) or (WP_000978509.1 or EC2866750_RS09895).